Folate Metabolism in an organism or community that the file does not name
Subsystem of ModelinRefCondition_mgdg161_c (bgoli/cbmpy-dev), a genome-scale metabolic model of an organism or community that the file does not name. It holds 12 reactions.
The model file names no subsystems; reactions are grouped by the subsystem or pathway that their identifiers have in BiGG, VMH, KEGG or MetaCyc, so a group may be only a fragment of its pathway.

- ATP + 2-Amino-4-hydroxy-6-hydroxymethyl-7,8-dihydropteridine -> H+ + AMP + 2-Amino-4-hydroxy-6-hydroxymethyl-7,8-dihydropteridine diphosphate in the cytosol. 2-amino-4-hydroxy-6-hydroxymethyldihydropteridine diphosphokinase, no gene assigned.
- 2-Amino-4-hydroxy-6-hydroxymethyl-7,8-dihydropteridine diphosphate + 4-Aminobenzoate -> Diphosphate + Dihydropteroate in the cytosol. dihydropteroate synthase (EC 2.5.1.15), no gene assigned.
- H+ + 5-Formyltetrahydrofolate <-> H2O + 5,10-Methenyltetrahydrofolate in the cytosol. aminomethyltransferase, no gene assigned.
- H2O + 5,10-Methenyltetrahydrofolate <-> H+ + 10-Formyltetrahydrofolate in the cytosol. methenyltetrahydrofolate cyclohydrolase (EC 1.5.1.15, 3.5.4.9), no gene assigned.
- H2O + 10-Formyltetrahydrofolate -> H+ + 5,6,7,8-Tetrahydrofolate + Formate in the cytosol. formyltetrahydrofolate deformylase (EC 3.5.1.10), no gene assigned.
- ATP + 5,6,7,8-Tetrahydrofolate + Formate -> ADP + Phosphate + 10-Formyltetrahydrofolate in the cytosol. formate-tetrahydrofolate ligase (EC 6.3.4.3), no gene assigned.
- Nicotinamide adenine dinucleotide + 5,6,7,8-Tetrahydrofolate + Glycine -> Nicotinamide adenine dinucleotide - reduced + CO2 + Ammonium + 5,10-Methylenetetrahydrofolate in the cytosol. Glycine Cleavage System (EC 1.4.4.2, 1.8.1.4, 2.1.2.10), no gene assigned.
- 2 H+ + Nicotinamide adenine dinucleotide - reduced + 5,10-Methylenetetrahydrofolate -> Nicotinamide adenine dinucleotide + 5-Methyltetrahydrofolate in the cytosol. 5,10-methylenetetrahydrofolate reductase (NADH) (EC 1.5.1.20), no gene assigned.
- Nicotinamide adenine dinucleotide phosphate + 5,10-Methylenetetrahydrofolate -> Nicotinamide adenine dinucleotide phosphate - reduced + 5,10-Methenyltetrahydrofolate in the cytosol. methylenetetrahydrofolate dehydrogenase (NADP) (EC 1.5.1.5), no gene assigned.
- Nicotinamide adenine dinucleotide + 5,10-Methylenetetrahydrofolate -> Nicotinamide adenine dinucleotide - reduced + 5,10-Methenyltetrahydrofolate in the cytosol. methylenetetrahydrofolate dehydrogenase (NAD) (EC 1.5.1.15), no gene assigned.
- ATP + L-Glutamate + 5,6,7,8-Tetrahydrofolate <-> ADP + H+ + Phosphate + Tetrahydrofolyl-[Glu](2) in the cytosol. Tetrahydrofolate_L-glutamate gamma-ligase (ADP-forming) (EC 6.3.2.17), no gene assigned.
- Nicotinamide adenine dinucleotide + H2O + Glycolaldehyde -> 2 H+ + Nicotinamide adenine dinucleotide - reduced + Glycolate in the cytosol. Glycolaldehyde dehydrogenase (EC 1.2.1.21), no gene assigned.